1134454.3 (emmamglass/PATHGENN): Alanine, aspartate and glutamate metabolism
Organism: Cutibacterium acnes HL096PA1
16 reactions and 20 genes.
The model file names no subsystems; reactions are grouped by the subsystem or pathway that their identifiers have in BiGG, VMH, KEGG or MetaCyc, so a group may be only a fragment of its pathway.
The model names genes by KEGG entries, such as pach:PAGK_1509. These are probably homologs, not this organism's own genes.

- 1-Pyrroline-5-carboxylate + 2 H2O + NADP ⇌ NADPH + L-Glutamate + H+ in the cytosol. (S)-1-Pyrroline-5-Carboxylate:Nadp+ Oxidoreductase (EC 1.5.1.12), encoded by pach:PAGK_1509 or brn:D1F64_02990.
- L-Glutamate + ATP + NH3 → L-Glutamine + ADP + Phosphate + H+ in the cytosol. Glutamate-Ammonia Ligase (EC 6.3.1.2), encoded by pac:PPA0664 or pak:HMPREF0675_3740.
- NADP + 2 L-Glutamate ⇌ 2-Oxoglutarate + NADPH + L-Glutamine + H+ in the cytosol. GOGAT (EC 1.4.1.13), encoded by pach:PAGK_1019 or pak:HMPREF0675_4197 or dori:FH5T_11755.
- H2O + NADP + L-Glutamate ⇌ NADPH + NH3 + 2-Oxoglutarate + H+ in the cytosol. Glutamate Dehydrogenase 2 (EC 1.4.1.3, 1.4.1.4), encoded by pach:PAGK_1019 or pac:PPA1513 or pak:HMPREF0675_4197 or dori:FH5T_11755.
- H2O + NAD + L-Glutamate ⇌ NADH + NH3 + 2-Oxoglutarate + H+ in the cytosol. L-Glutamate:NAD+ oxidoreductase (deaminating) (EC 1.4.1.2, 1.4.1.3, 1.4.1.4), encoded by pach:PAGK_0853.
- L-Glutamine + D-fructose-6-phosphate ⇌ L-Glutamate + D-Glucosamine phosphate in the cytosol. Glucosamine--Fructose-6-Phosphate Aminotransferase (Isomerizing) (EC 2.6.1.16), encoded by pak:HMPREF0675_4853.
- 2 H2O + NAD + 1-Pyrroline-5-carboxylate ⇌ NADH + L-Glutamate + H+ in the cytosol. 1-Pyrroline-5-Carboxylate Dehydrogenase (EC 1.5.1.12), encoded by pach:PAGK_1509 or brn:D1F64_02990.
- H2O + L-Glutamine → NH3 + L-Glutamate in the cytosol. GLUN (EC 3.5.1.2, 3.5.1.38, 6.3.5.4), encoded by haxi:HAALTHF_04080n or pac:PPA0999 or paw:PAZ_c10420.
- H2O + NADP + 4-Oxobutanoate ⇌ NADPH + Succinate + 2 H+ in the cytosol. Succinate-Semialdehyde Dehydrogenase (Nad(P)+) (EC 1.2.1.16, 1.2.1.79), encoded by pak:HMPREF0675_3079.
- H2O + NAD + 4-Oxobutanoate ⇌ NADH + Succinate + 2 H+ in the cytosol. Succinate-semialdehyde dehydrogenase (EC 1.2.1.16, 1.2.1.24), encoded by pak:HMPREF0675_3079.
- H2O + NAD + L-Alanine ⇌ NADH + NH3 + Pyruvate + H+ in the cytosol. L-Alanine:NAD+ oxidoreductase (deaminating) (EC 1.4.1.1), encoded by paw:PAZ_c23610.
- L-Asparagine + H2O → L-Aspartate + NH3 in the cytosol. ASNN (EC 3.5.1.1, 3.5.1.38), encoded by pak:HMPREF0675_3408 or oan:Oant_0630.
- L-Aspartate ⇌ NH3 + Fumarate in the cytosol. L-Aspartate ammonia-lyase (EC 3.5.1.38, 4.3.1.1), encoded by pak:HMPREF0675_3097.
- L-Argininosuccinate ⇌ L-Arginine + Fumarate in the cytosol. 2-(Nomega-L-arginino)succinate arginine-lyase (fumarate-forming) (EC 4.3.2.1), encoded by pak:HMPREF0675_4391.
- ATP + L-Aspartate + Citrulline → L-Argininosuccinate + PPi + AMP + 2 H+ in the cytosol. ARGSS (EC 6.3.4.5), encoded by pak:HMPREF0675_5270.
- ATP + NH3 + L-Aspartate → PPi + AMP + 2 H+ + L-Asparagine in the cytosol. L-Aspartate:ammonia ligase (AMP-forming) (EC 6.3.1.1, 6.3.5.4), no gene assigned.

Genes: pac:PPA0664, pak:HMPREF0675_3740, pak:HMPREF0675_3408, oan:Oant_0630, pach:PAGK_1019, pak:HMPREF0675_4197, dori:FH5T_11755, pac:PPA1513, pach:PAGK_1509, brn:D1F64_02990, pak:HMPREF0675_4853, haxi:HAALTHF_04080n, pac:PPA0999, paw:PAZ_c10420, pak:HMPREF0675_3079, pak:HMPREF0675_3097, pach:PAGK_0853, paw:PAZ_c23610, pak:HMPREF0675_5270, pak:HMPREF0675_4391